One subsystem of SRR9220362.asm1 (Gibbons-Lab/2021_microbiome_course_data), a genome-scale metabolic model of an organism or community that the file does not name: 6 reactions and 3 genes.
The model file names no subsystems; reactions are grouped by the subsystem or pathway that their identifiers have in BiGG, VMH, KEGG or MetaCyc, so a group may be only a fragment of its pathway.

1. CELBt2
   Cellobiose [extracellular space] + H+ [extracellular space] → Cellobiose [cytosol] + H+ [cytosol]
   Genes: k141_7_8

2. 2-dehydro-3-deoxy-D-gluconate transport via proton symport, reversible
   2-Dehydro-3-deoxy-D-gluconate [extracellular space] + H+ [extracellular space] → 2-Dehydro-3-deoxy-D-gluconate [cytosol] + H+ [cytosol]
   Rhea 29943, 29944; MetaNetX MNXR138207

3. GALt2_3
   Beta D-Galactose [extracellular space] + H+ [extracellular space] → Beta D-Galactose [cytosol] + H+ [cytosol]
   Genes: k141_7_8

4. GLCAt2
   Alpha D-glucose [extracellular space] + H+ [extracellular space] → Alpha D-glucose [cytosol] + H+ [cytosol]
   Genes: k141_7_8

5. D sorbitol transport in via proton symport
   H+ [extracellular space] + D-Sorbitol [extracellular space] → H+ [cytosol] + D-Sorbitol [cytosol]
   Genes: k141_15_16 or k141_7_8
   MetaNetX MNXR104291

6. XANt3
   Uracil [extracellular space] + Xanthine [extracellular space] → Uracil [cytosol] + Xanthine [cytosol]
   Genes: k141_16_270

Subsystem: Secondary transporters